GCA_003315195.1 (dienerlab/2026_strain_course): S-methyl-5-thio-alpha-D-ribose 1-phosphate degradation II
Organism: an organism or community that the file does not name
5 reactions and 4 genes.

1. O-acetyl-L-homoserine:methanethiol 3-amino-3-carboxypropyltransferase, EC 2.5.1.49
   MTTL + O-Acetyl-L-homoserine → H+ + L-Methionine + Acetate  (cytosol)
   Genes: QNRV01000008_1_48
   KEGG R00651; MetaNetX MNXR95634

2. O-acetyl-L-homoserine:hydrogen sulfide S-(3-amino-3-carboxypropyl)transferase, EC 2.5.1.49
   O-Acetyl-L-homoserine + H2S → Homocysteine + Acetate  (cytosol)
   Genes: QNRV01000008_1_48
   KEGG R01287; MetaNetX MNXR95631

3. 5-Methylthio-5-deoxy-D-ribose-1-phosphate ketol-isomerase, EC 5.3.1.23
   methylthioribose-1-phosphate ⇌ methylthioribulose-1-phosphate  (cytosol)
   Genes: QNRV01000005_1_59
   KEGG R04420; MetaNetX MNXR101759

4. O3-acetyl-L-serine:thiosulfate 2-amino-2-carboxyethyltransferase (reducing, L-cysteine-forming), EC 2.5.1.47
   O-Acetyl-L-serine + H2S2O3 + trdrd → H+ + Acetate + L-Cysteine + trdox + Sulfite  (cytosol)
   Genes: QNRV01000001_1_155 or QNRV01000002_1_1 or QNRV01000008_1_48
   KEGG R04859; MetaNetX MNXR95636

5. S-methyl-5-thioribose-1-phosphate isomerase, EC 5.3.1.23
   5-Deoxyribose-1-phosphate ⇌ 5-deoxy-D-ribulose-1-phosphate-c0  (cytosol)
   Genes: QNRV01000005_1_59